A KEGG organism pathway
Organism: Mycobacterium avium subsp. paratuberculosis E93 (Prokaryotes > Bacteria > Actinomycetota > Mycobacterium)
Genes are placed on KEGG's reference pathway by orthology. The organism may not use every step.

## Reaction sequence 1
1) Acetyl-CoA + Oxaloacetate <=> Citrate. Citrate + CoA <=> Acetyl-CoA + H2O + Oxaloacetate (R00351, EC 2.3.3.1, 2.3.3.5). Catalysed by citrate synthase: RE97_17805, RE97_15055, RE97_15065.
2) Citrate <=> Isocitrate. Citrate <=> cis-Aconitate + H2O (R01325, EC 4.2.1.3). Catalysed by aconitate hydratase: acnA (RE97_13180). Then: Isocitrate <=> cis-Aconitate + H2O (R01900, EC 4.2.1.3). Catalysed by aconitate hydratase: acnA. Alternatively: Citrate <=> Isocitrate (R01324, EC 4.2.1.3). Catalysed by aconitate hydratase: acnA.
3) Isocitrate => 2-Oxoglutarate. Isocitrate + NADP+ <=> Oxalosuccinate + NADPH + H+ (R01899, EC 1.1.1.42). Catalysed by isocitrate dehydrogenase: RE97_01540, RE97_01545. Then: Oxalosuccinate <=> 2-Oxoglutarate + CO2 (R00268, EC 1.1.1.42). Catalysed by isocitrate dehydrogenase: RE97_01540, RE97_01545. Alternatively: Isocitrate + NADP+ <=> 2-Oxoglutarate + CO2 + NADPH + H+ (R00267, EC 1.1.1.42). Catalysed by isocitrate dehydrogenase: RE97_01540, RE97_01545.
4) 2-Oxoglutarate + Enzyme N6-(lipoyl)lysine => [Dihydrolipoyllysine-residue succinyltransferase] S-succinyldihydrolipoyllysine. 2-Oxoglutarate + Thiamin diphosphate <=> 3-Carboxy-1-hydroxypropyl-ThPP + CO2 (R00621, EC 1.2.4.2). Catalysed by multifunctional 2-oxoglutarate metabolism enzyme: kgd (RE97_06355). Then: 3-Carboxy-1-hydroxypropyl-ThPP + Enzyme N6-(lipoyl)lysine <=> [Dihydrolipoyllysine-residue succinyltransferase] S-succinyldihydrolipoyllysine + Thiamin diphosphate (R03316, EC 1.2.4.2). Catalysed by multifunctional 2-oxoglutarate metabolism enzyme: kgd. Alternatively: 2-Oxoglutarate + Enzyme N6-(lipoyl)lysine <=> [Dihydrolipoyllysine-residue succinyltransferase] S-succinyldihydrolipoyllysine + CO2 (R01700, EC 1.2.4.2). Catalysed by multifunctional 2-oxoglutarate metabolism enzyme: kgd.
5) [Dihydrolipoyllysine-residue succinyltransferase] S-succinyldihydrolipoyllysine <=> Succinyl-CoA + Enzyme N6-(dihydrolipoyl)lysine. Succinyl-CoA + Enzyme N6-(dihydrolipoyl)lysine <=> CoA + [Dihydrolipoyllysine-residue succinyltransferase] S-succinyldihydrolipoyllysine (R02570, EC 2.3.1.61). Catalysed by multifunctional 2-oxoglutarate metabolism enzyme: kgd.
6) Enzyme N6-(dihydrolipoyl)lysine <=> Enzyme N6-(lipoyl)lysine. Enzyme N6-(dihydrolipoyl)lysine + NAD+ <=> Enzyme N6-(lipoyl)lysine + NADH + H+ (R07618, EC 1.8.1.4). Catalysed by dihydrolipoyl dehydrogenase: RE97_20280.
Alternative to steps 4-5: 2-Oxoglutarate <=> Succinyl-CoA. 2 Reduced ferredoxin + Succinyl-CoA + CO2 + 2 H+ <=> 2 Oxidized ferredoxin + 2-Oxoglutarate + CoA (R01197, EC 1.2.7.11, 1.2.7.3). Catalysed by 2-oxoglutarate/2-oxoacid ferredoxin oxidoreductase subunit alpha: RE97_07710; 2-oxoglutarate/2-oxoacid ferredoxin oxidoreductase subunit beta: RE97_07715.
7) Succinyl-CoA <=> Succinate. ATP + Succinate + CoA <=> ADP + Orthophosphate + Succinyl-CoA (R00405, EC 6.2.1.5). Catalysed by succinyl-CoA synthetase alpha subunit: RE97_14735; succinyl-CoA synthetase beta subunit: RE97_14740.
8) Succinate <=> Fumarate. Quinone + Succinate <=> Hydroquinone + Fumarate (R02164, EC 1.3.5.1). Catalysed by succinate dehydrogenase flavoprotein subunit: RE97_01610, sdhA (RE97_00345); succinate dehydrogenase iron-sulfur subunit: RE97_01605, RE97_00350; succinate dehydrogenase cytochrome b subunit: RE97_01620; succinate dehydrogenase membrane anchor subunit: RE97_01615.
9) Fumarate <=> (S)-Malate. (S)-Malate <=> Fumarate + H2O (R01082, EC 4.2.1.2). Catalysed by fumarate hydratase, class II: aspA (RE97_05575).
10) (S)-Malate => Oxaloacetate. (S)-Malate + NAD+ <=> Oxaloacetate + NADH + H+ (R00342, EC 1.1.1.37). Catalysed by malate dehydrogenase: RE97_06330. Alternatively: (S)-Malate + Quinone <=> Oxaloacetate + Hydroquinone (R00361, EC 1.1.5.4). Catalysed by malate dehydrogenase (quinone): RE97_04345.

## Reaction sequence 2
1) Pyruvate + Thiamin diphosphate => 2-(alpha-Hydroxyethyl)thiamine diphosphate. Pyruvate + Thiamin diphosphate <=> 2-(alpha-Hydroxyethyl)thiamine diphosphate + CO2 (R00014, EC 1.2.4.1). Catalysed by pyruvate dehydrogenase E1 component: RE97_09155.
2) 2-(alpha-Hydroxyethyl)thiamine diphosphate + Enzyme N6-(lipoyl)lysine <=> [Dihydrolipoyllysine-residue acetyltransferase] S-acetyldihydrolipoyllysine + Thiamin diphosphate (R03270, EC 1.2.4.1). Catalysed by pyruvate dehydrogenase E1 component: RE97_09155.
3) [Dihydrolipoyllysine-residue acetyltransferase] S-acetyldihydrolipoyllysine <=> Acetyl-CoA + Enzyme N6-(dihydrolipoyl)lysine. Acetyl-CoA + Enzyme N6-(dihydrolipoyl)lysine <=> CoA + [Dihydrolipoyllysine-residue acetyltransferase] S-acetyldihydrolipoyllysine (R02569, EC 2.3.1.12). Catalysed by pyruvate dehydrogenase E2 component (dihydrolipoyllysine-residue acetyltransferase): RE97_09350.
Alternative to steps 1-3: Pyruvate => Acetyl-CoA. Pyruvate + CoA + NAD+ <=> Acetyl-CoA + CO2 + NADH + H+ (R00209, EC 1.2.1.104). Catalysed by pyruvate dehydrogenase E1 component: RE97_09155; dihydrolipoyl dehydrogenase: RE97_20280; pyruvate dehydrogenase E2 component (dihydrolipoyllysine-residue acetyltransferase): RE97_09350. Alternatively: 2 Reduced ferredoxin + Acetyl-CoA + CO2 + 2 H+ <=> 2 Oxidized ferredoxin + Pyruvate + CoA (R01196, EC 1.2.7.11). Catalysed by 2-oxoglutarate/2-oxoacid ferredoxin oxidoreductase subunit alpha: RE97_07710; 2-oxoglutarate/2-oxoacid ferredoxin oxidoreductase subunit beta: RE97_07715.
4) Enzyme N6-(dihydrolipoyl)lysine <=> Enzyme N6-(lipoyl)lysine. Reaction R07618 (RE97_20280), as in step 6 of reaction sequence 1.

## Further reactions
Oxaloacetate => Phosphoenolpyruvate. GTP + Oxaloacetate <=> GDP + Phosphoenolpyruvate + CO2 (R00431, EC 4.1.1.32). Catalysed by phosphoenolpyruvate carboxykinase (GTP): RE97_00600.
Oxaloacetate => Phosphoenolpyruvate. ITP + Oxaloacetate <=> IDP + Phosphoenolpyruvate + CO2 (R00726, EC 4.1.1.32). Catalysed by phosphoenolpyruvate carboxykinase (GTP): RE97_00600.
Pyruvate => Oxaloacetate. ATP + Pyruvate + HCO3- <=> ADP + Orthophosphate + Oxaloacetate (R00344, EC 6.4.1.1). Catalysed by pyruvate carboxylase: RE97_17810.

## Compounds on the reference map, across all species
Pyruvate; Acetyl-CoA; 2-Oxoglutarate; Oxaloacetate; Succinate; Thiamin diphosphate; Phosphoenolpyruvate; Succinyl-CoA; Fumarate; (S)-Malate; Citrate; Isocitrate; cis-Aconitate; 2-(alpha-Hydroxyethyl)thiamine diphosphate; Oxalosuccinate; 3-Carboxy-1-hydroxypropyl-ThPP; Enzyme N6-(lipoyl)lysine; Enzyme N6-(dihydrolipoyl)lysine; [Dihydrolipoyllysine-residue succinyltransferase] S-succinyldihydrolipoyllysine; [Dihydrolipoyllysine-residue acetyltransferase] S-acetyldihydrolipoyllysine

The pathway described above: Citrate cycle (TCA cycle) - Mycobacterium avium subsp. paratuberculosis E93
KEGG pathway mavu00020
Class: Metabolism > Carbohydrate metabolism

The citrate cycle (TCA cycle, Krebs cycle) is an important aerobic pathway for the final steps of the oxidation of carbohydrates and fatty acids. The cycle starts with acetyl-CoA, the activated form of acetate, derived from glycolysis and pyruvate oxidation for carbohydrates and from beta oxidation of fatty acids. The two-carbon acetyl group in acetyl-CoA is transferred to the four-carbon compound of oxaloacetate to form the six-carbon compound of citrate. In a series of reactions two carbons in citrate are oxidized to CO2 and the reaction pathway supplies NADH for use in the oxidative phosphorylation and other metabolic processes. The pathway also supplies important precursor metabolites including 2-oxoglutarate. At the end of the cycle the remaining four-carbon part is transformed back to oxaloacetate. According to the genome sequence data, many organisms seem to lack genes for the full cycle, but contain genes for specific segments.

## Modules complete in this genome
Citrate cycle, first carbon oxidation, oxaloacetate => 2-oxoglutarate (M00010)
Citrate cycle, second carbon oxidation, 2-oxoglutarate => oxaloacetate (M00011)
Gluconeogenesis, oxaloacetate => fructose-6P (M00003)
Citrate cycle (TCA cycle, Krebs cycle) (M00009)
Pyruvate oxidation, pyruvate => acetyl-CoA (M00307)
Methylcitrate cycle (M00982)

## Related pathways
Glycolysis / Gluconeogenesis; Ascorbate and aldarate metabolism; Fatty acid biosynthesis; Fatty acid degradation; Oxidative phosphorylation; Arginine biosynthesis; Alanine, aspartate and glutamate metabolism; Valine, leucine and isoleucine degradation; Tyrosine metabolism; D-Amino acid metabolism; Glyoxylate and dicarboxylate metabolism
